# Aminoacyl-tRNA biosynthesis - Klebsiella variicola KP5-1
KEGG pathway kpk00970
Organism: Klebsiella variicola KP5-1 (Prokaryotes > Bacteria > Enterobacteria > Klebsiella)
Genes are placed on KEGG's reference pathway by orthology. The organism may not use every step.
Class: Genetic Information Processing > Translation

Reactions:
  L-Tyrosine => L-Tyrosyl-tRNA(Tyr). ATP + L-Tyrosine + tRNA(Tyr) <=> AMP + Diphosphate + L-Tyrosyl-tRNA(Tyr) (R02918, EC 6.1.1.1). Catalysed by tyrosyl-tRNA synthetase: A593_24750.
  L-Alanine => L-Alanyl-tRNA. ATP + L-Alanine + tRNA(Ala) <=> AMP + Diphosphate + L-Alanyl-tRNA (R03038, EC 6.1.1.7). Catalysed by alanyl-tRNA synthetase: A593_05325, A593_14510.
  L-Arginine => L-Arginyl-tRNA(Arg). ATP + L-Arginine + tRNA(Arg) <=> AMP + Diphosphate + L-Arginyl-tRNA(Arg) (R03646, EC 6.1.1.19). Catalysed by arginyl-tRNA synthetase: A593_01580.
  L-Asparagine => L-Asparaginyl-tRNA(Asn). ATP + L-Asparagine + tRNA(Asn) <=> AMP + Diphosphate + L-Asparaginyl-tRNA(Asn) (R03648, EC 6.1.1.22). Catalysed by asparaginyl-tRNA synthetase: A593_19305.
  L-Asparaginyl-tRNA(Asn) => L-Aspartyl-tRNA(Asn). L-Asparaginyl-tRNA(Asn) + L-Glutamate + Orthophosphate + ADP <=> L-Aspartyl-tRNA(Asn) + L-Glutamine + ATP + H2O (R04212, EC 6.3.5.6). Catalysed by aspartyl-tRNA(Asn)/glutamyl-tRNA(Gln) amidotransferase subunit A: A593_01860.
  L-Cysteine => L-Cysteinyl-tRNA(Cys). ATP + L-Cysteine + tRNA(Cys) <=> AMP + Diphosphate + L-Cysteinyl-tRNA(Cys) (R03650, EC 6.1.1.16). Catalysed by cysteinyl-tRNA synthetase: cysS (A593_16805).
  L-Glutamine => Glutaminyl-tRNA. ATP + L-Glutamine + tRNA(Gln) <=> AMP + Diphosphate + Glutaminyl-tRNA (R03652, EC 6.1.1.18). Catalysed by glutaminyl-tRNA synthetase: A593_17980.
  Glutaminyl-tRNA => L-Glutamyl-tRNA(Gln). Glutaminyl-tRNA + L-Glutamate + Orthophosphate + ADP <=> L-Glutamyl-tRNA(Gln) + L-Glutamine + ATP + H2O (R03905, EC 6.3.5.7). Catalysed by aspartyl-tRNA(Asn)/glutamyl-tRNA(Gln) amidotransferase subunit A: A593_01860.
  Glycine => Glycyl-tRNA(Gly). ATP + Glycine + tRNA(Gly) <=> AMP + Diphosphate + Glycyl-tRNA(Gly) (R03654, EC 6.1.1.14). Catalysed by glycyl-tRNA synthetase alpha chain: A593_09825; glycyl-tRNA synthetase beta chain: A593_09820.
  L-Histidine => L-Histidyl-tRNA(His). ATP + L-Histidine + tRNA(His) <=> AMP + Diphosphate + L-Histidyl-tRNA(His) (R03655, EC 6.1.1.21). Catalysed by histidyl-tRNA synthetase: hisS (A593_04475).
  L-Isoleucine => L-Isoleucyl-tRNA(Ile). ATP + L-Isoleucine + tRNA(Ile) <=> AMP + Diphosphate + L-Isoleucyl-tRNA(Ile) (R03656, EC 6.1.1.5). Catalysed by isoleucyl-tRNA synthetase: ileS (A593_14450).
  L-Leucine => L-Leucyl-tRNA. ATP + L-Leucine + tRNA(Leu) <=> AMP + Diphosphate + L-Leucyl-tRNA (R03657, EC 6.1.1.4). Catalysed by leucyl-tRNA synthetase: leuS (A593_17845).
  L-Lysine => L-Lysyl-tRNA. ATP + L-Lysine + tRNA(Lys) <=> AMP + Diphosphate + L-Lysyl-tRNA (R03658, EC 6.1.1.6). Catalysed by lysyl-tRNA synthetase, class II: lysS (A593_06770), lysS (A593_16910).
  L-Methionine => L-Methionyl-tRNA. ATP + L-Methionine + tRNA(Met) <=> AMP + Diphosphate + L-Methionyl-tRNA (R03659, EC 6.1.1.10). Catalysed by methionyl-tRNA synthetase: metG (A593_02590).
  L-Phenylalanine => L-Phenylalanyl-tRNA(Phe). ATP + L-Phenylalanine + tRNA(Phe) <=> AMP + Diphosphate + L-Phenylalanyl-tRNA(Phe) (R03660, EC 6.1.1.20). Catalysed by phenylalanyl-tRNA synthetase alpha chain: A593_00450; phenylalanyl-tRNA synthetase beta chain: pheT (A593_00445).
  L-Proline => L-Prolyl-tRNA(Pro). ATP + L-Proline + tRNA(Pro) <=> AMP + Diphosphate + L-Prolyl-tRNA(Pro) (R03661, EC 6.1.1.15). Catalysed by prolyl-tRNA synthetase: A593_15455.
  L-Serine => L-Seryl-tRNA(Ser). ATP + L-Serine + tRNA(Ser) <=> AMP + Diphosphate + L-Seryl-tRNA(Ser) (R03662, EC 6.1.1.11). Catalysed by seryl-tRNA synthetase: A593_19145.
  L-Threonine => L-Threonyl-tRNA(Thr). ATP + L-Threonine + tRNA(Thr) <=> AMP + Diphosphate + L-Threonyl-tRNA(Thr) (R03663, EC 6.1.1.3). Catalysed by threonyl-tRNA synthetase: thrS (A593_00470).
  L-Tryptophan => L-Tryptophanyl-tRNA(Trp). ATP + L-Tryptophan + tRNA(Trp) <=> AMP + Diphosphate + L-Tryptophanyl-tRNA(Trp) (R03664, EC 6.1.1.2). Catalysed by tryptophanyl-tRNA synthetase: A593_08970, A593_13760.
  L-Valine => L-Valyl-tRNA(Val). ATP + L-Valine + tRNA(Val) <=> AMP + Diphosphate + L-Valyl-tRNA(Val) (R03665, EC 6.1.1.9). Catalysed by valyl-tRNA synthetase: A593_13365.
  L-Glutamate => L-Glutamyl-tRNA(Glu). tRNA(Glu) + L-Glutamate + ATP <=> L-Glutamyl-tRNA(Glu) + Diphosphate + AMP (R05578, EC 6.1.1.17). Catalysed by glutamyl-tRNA synthetase: gltX (A593_04005).
  L-Serine => L-Seryl-tRNA(Sec). ATP + L-Serine + tRNA(Sec) <=> AMP + Diphosphate + L-Seryl-tRNA(Sec) (R08218, EC 6.1.1.11). Catalysed by seryl-tRNA synthetase: A593_19145.
  L-Seryl-tRNA(Sec) => L-Selenocysteinyl-tRNA(Sec). L-Seryl-tRNA(Sec) + Selenophosphoric acid <=> L-Selenocysteinyl-tRNA(Sec) + Orthophosphate (R08219, EC 2.9.1.1). Catalysed by L-seryl-tRNA(Ser) seleniumtransferase: A593_13270, A593_09905.

Other genes on the map:
  A593_03985: tRNA-Ala [K14218]
  A593_03990: tRNA-Ala [K14218]
  A593_05295: tRNA-Arg [K14219]
  A593_05305: tRNA-Arg [K14219]
  A593_05310: tRNA-Arg [K14219]
  A593_05300: tRNA-Arg [K14219]
  A593_11590: tRNA-Arg [K14219]
  A593_03530: tRNA-Arg [K14219]
  A593_16820: tRNA-Arg [K14219]
  A593_01820: tRNA-Asn [K14220]
  A593_01960: tRNA-Asn [K14220]
  A593_01885: tRNA-Asn [K14220]
  A593_01970: tRNA-Asn [K14220]
  A593_11410: tRNA-Asp [K14221]
  A593_15555: tRNA-Asp [K14221]
  A593_11415: tRNA-Asp [K14221]
  A593_15495: tRNA-Asp [K14221]
  A593_01685: tRNA-Cys [K14222]
  A593_17915: tRNA-Gln [K14223]
  A593_17920: tRNA-Gln [K14223]
  A593_17930: tRNA-Gln [K14223]
  A593_17935: tRNA-Gln [K14223]
  A593_06755: tRNA-Gly [K14225]
  A593_01690: tRNA-Gly [K14225]
  A593_12880: tRNA-Gly [K14225]
  A593_12875: tRNA-Gly [K14225]
  A593_12885: tRNA-Gly [K14225]
  A593_11860: tRNA-Gly [K14225]
  A593_11595: tRNA-His [K14226]
  A593_13480: tRNA-Leu [K14228]
  A593_14195: tRNA-Leu [K14228]
  A593_14205: tRNA-Leu [K14228]
  A593_14200: tRNA-Leu [K14228]
  A593_11600: tRNA-Leu [K14228]
  A593_01680: tRNA-Leu [K14228]
  A593_08115: tRNA-Leu [K14228]
  A593_17940: tRNA-Leu [K14228]
  A593_04025: tRNA-Lys [K14229]
  A593_18245: tRNA-Lys [K14229]
  A593_18255: tRNA-Lys [K14229]
  A593_18225: tRNA-Lys [K14229]
  A593_18250: tRNA-Lys [K14229]
  A593_18235: tRNA-Lys [K14229]
  A593_17925: tRNA-Met [K14230]
  A593_17945: tRNA-Met [K14230]
  A593_07445: tRNA-Met [K14230]
  A593_06025: tRNA-Met [K14230]
  A593_08090: tRNA-Met [K14230]
  A593_06035: tRNA-Met [K14230]
  A593_06030: tRNA-Met [K14230]
  A593_07105: tRNA-Phe [K14231]
  A593_12685: tRNA-Phe [K14231]
  A593_02950: tRNA-Pro [K14232]
  A593_09720: tRNA-Pro [K14232]
  A593_11605: tRNA-Pro [K14232]
  A593_19745: tRNA-Ser [K14233]
  A593_19775: tRNA-Ser [K14233]
  A593_05315: tRNA-Ser [K14233]
  A593_19485: tRNA-Ser [K14233]
  A593_01810: tRNA-Ser [K14233]
  A593_11850: tRNA-Thr [K14234]
  A593_15770: tRNA-Thr [K14234]
  A593_08575: tRNA-Thr [K14234]
  A593_11865: tRNA-Thr [K14234]
  A593_11420: tRNA-Trp [K14235]
  A593_00610: tRNA-Tyr [K14236]
  A593_11855: tRNA-Tyr [K14236]
  A593_00615: tRNA-Tyr [K14236]
  A593_04010: tRNA-Val [K14237]
  A593_18240: tRNA-Val [K14237]
  A593_04015: tRNA-Val [K14237]
  A593_04020: tRNA-Val [K14237]
  A593_18230: tRNA-Val [K14237]
  A593_24920: tRNA-Val [K14237]
  A593_24910: tRNA-Val [K14237]
  A593_24915: tRNA-Val [K14237]
  A593_10325: tRNA-Sec [K14238]
